One subsystem of Path2Models BMID000000141681, a genome-scale metabolic model of Thermoanaerobacterium xylanolyticum (strain ATCC 49914 / DSM 7097 / LX-11): 1 reaction and 1 gene.
The model assigns no subsystems; reactions are grouped by the KEGG pathway of their KEGG reaction, so a group may be only a fragment of its pathway. Arrows are two-way because the pipeline did not curate directions.

- Dimethylallyl diphosphate + polynucleotide <-> diphosphate(3-) + tRNA containing 6-isopentenyladenosine in the intracellular. delta2-isopentenyl-diphosphate:tRNA isopentenyltransferase (EC 2.5.1.75, 2.5.1.8), encoded by Thexy_1246.

Subsystem: Zeatin biosynthesis